Glycerophospholipid metabolism in Blautia nov ERR2221270 (part 2 of 2)
Subsystem of AGORA2 Blautia nov ERR2221270, a genome-scale metabolic model of Blautia nov ERR2221270, version 2.01. It holds 165 reactions and 24 genes.

87. anteisopentadecanoyl-phosphatidylserine decarboxylase, EC 4.1.1.65
   proton + Phosphatidylserine (12-methyl-tetradecanoyl, anteiso-C15) => Carbon dioxide + Phosphatidylethanolamine (12-methyl-tetradecanoyl, anteiso-C15)  (cytosol)
   Genes: ERR2221270.contigs.RAST.CDS.1798
   MetaNetX MNXR28693

88. anteisoheptadecanoyl-glycerol-3-phosphate O-acyltransferase, EC 2.3.1.15
   fa12coa,Anteiso-C17:0 CoA Anteisoheptadecanoyl-CoA + Glycerol 3-phosphate => 1-anteisoheptadecanoyl-sn-glycerol 3-phosphate (14-methyl-hexadecanoyl, anteiso-C17) + Coenzyme A  (cytosol)
   Genes: ERR2221270.contigs.RAST.CDS.3161 and ERR2221270.contigs.RAST.CDS.2013
   MetaNetX MNXR28663

89. anteisoheptadecanoyl-1-acylglycerol-3-phosphate O-acyltransferase, EC 2.3.1.51
   1-anteisoheptadecanoyl-sn-glycerol 3-phosphate (14-methyl-hexadecanoyl, anteiso-C17) + fa12coa,Anteiso-C17:0 CoA Anteisoheptadecanoyl-CoA => Coenzyme A + 1,2-dianteisoheptadecanoyl-sn-glycerol 3-phosphate (14-methyl-hexadecanoyl, anteiso-C17)  (cytosol)
   Genes: ERR2221270.contigs.RAST.CDS.2451 or ERR2221270.contigs.RAST.CDS.2689
   MetaNetX MNXR28671

90. anteisoheptadecanoyl-phosphatidate cytidylyltransferase, EC 2.7.7.41
   CTP + proton + 1,2-dianteisoheptadecanoyl-sn-glycerol 3-phosphate (14-methyl-hexadecanoyl, anteiso-C17) => CDP-1,2-dianteisoheptadecanoylglycerol (14-methyl-hexadecanoyl, anteiso-C17) + Diphosphate  (cytosol)
   Genes: ERR2221270.contigs.RAST.CDS.2076
   MetaNetX MNXR80502

91. anteisoheptadecanoyl-CDPdiacylglycerolsn-glycerol-3-phosphate 3-phosphatidyltransferase, EC 2.7.8.5
   CDP-1,2-dianteisoheptadecanoylglycerol (14-methyl-hexadecanoyl, anteiso-C17) + Glycerol 3-phosphate => CMP + proton + Phosphatidylglycerophosphate (14-methyl-hexadecanoyl, anteiso-C17)  (cytosol)
   Genes: ERR2221270.contigs.RAST.CDS.3212 or ERR2221270.contigs.RAST.CDS.574 or ERR2221270.contigs.RAST.CDS.1555
   MetaNetX MNXR28717

92. anteisoheptadecanoyl-Phosphatidylglycerophosphate phosphohydrolase, EC 3.1.3.27
   Water + Phosphatidylglycerophosphate (14-methyl-hexadecanoyl, anteiso-C17) => Phosphatidylglycerol (14-methyl-hexadecanoyl, anteiso-C17) + hydrogenphosphate  (cytosol)
   Genes: ERR2221270.contigs.RAST.CDS.397
   MetaNetX MNXR28723

93. anteisoheptadecanoyl-CDPdiacylglycerol-serine O-phosphatidyltransferase, EC 2.7.8.8
   CDP-1,2-dianteisoheptadecanoylglycerol (14-methyl-hexadecanoyl, anteiso-C17) + L-serine => CMP + proton + Phosphatidylserine (14-methyl-hexadecanoyl, anteiso-C17)  (cytosol)
   Genes: ERR2221270.contigs.RAST.CDS.1799
   MetaNetX MNXR28684

94. anteisoheptadecanoyl-phosphatidylserine decarboxylase, EC 4.1.1.65
   proton + Phosphatidylserine (14-methyl-hexadecanoyl, anteiso-C17) => Carbon dioxide + Phosphatidylethanolamine (14-methyl-hexadecanoyl, anteiso-C17)  (cytosol)
   Genes: ERR2221270.contigs.RAST.CDS.1798
   MetaNetX MNXR28690

95. isotetradecanoyl-glycerol-3-phosphate O-acyltransferase, EC 2.3.1.15
   Glycerol 3-phosphate + proton + fa1coa,Iso-C14:0 CoA Isotetradecanoyl-CoA => 1-isotetradecanoyl-sn-glycerol 3-phosphate (12-methyl-tridecanoyl, iso-C14) + Coenzyme A  (cytosol)
   Genes: ERR2221270.contigs.RAST.CDS.2013 and ERR2221270.contigs.RAST.CDS.3161
   MetaNetX MNXR28664

96. isotetradecanoyl-1-acylglycerol-3-phosphate O-acyltransferase, EC 2.3.1.51
   1-isotetradecanoyl-sn-glycerol 3-phosphate (12-methyl-tridecanoyl, iso-C14) + fa1coa,Iso-C14:0 CoA Isotetradecanoyl-CoA => Coenzyme A + proton + 1,2-diisotetradecanoyl-sn-glycerol 3-phosphate (12-methyl-tridecanoyl, iso-C14)  (cytosol)
   Genes: ERR2221270.contigs.RAST.CDS.2689 or ERR2221270.contigs.RAST.CDS.2451
   MetaNetX MNXR28673

97. isotetradecanoyl-phosphatidate cytidylyltransferase, EC 2.7.7.41
   CTP + proton + 1,2-diisotetradecanoyl-sn-glycerol 3-phosphate (12-methyl-tridecanoyl, iso-C14) => CDP-1,2-diisotetradecanoylglycerol (12-methyl-tridecanoyl, iso-C14) + Diphosphate  (cytosol)
   Genes: ERR2221270.contigs.RAST.CDS.2076
   MetaNetX MNXR80503

98. isotetradecanoyl-CDPdiacylglycerolsn-glycerol-3-phosphate 3-phosphatidyltransferase, EC 2.7.8.5
   CDP-1,2-diisotetradecanoylglycerol (12-methyl-tridecanoyl, iso-C14) + Glycerol 3-phosphate => CMP + proton + Phosphatidylglycerophosphate (12-methyltridecanoyl, iso-C14)  (cytosol)
   Genes: ERR2221270.contigs.RAST.CDS.3212 or ERR2221270.contigs.RAST.CDS.574 or ERR2221270.contigs.RAST.CDS.1555
   MetaNetX MNXR28718

99. isotetradecanoyl-Phosphatidylglycerophosphate phosphohydrolase, EC 3.1.3.27
   Water + Phosphatidylglycerophosphate (12-methyltridecanoyl, iso-C14) => Phosphatidylglycerol (12-methyltridecanoyl, iso-C14) + hydrogenphosphate  (cytosol)
   Genes: ERR2221270.contigs.RAST.CDS.397
   MetaNetX MNXR28724

100. isotetradecanoyl-CDPdiacylglycerol-serine O-phosphatidyltransferase, EC 2.7.8.8
   CDP-1,2-diisotetradecanoylglycerol (12-methyl-tridecanoyl, iso-C14) + L-serine => CMP + proton + Phosphatidylserine (12-methyl-tridecanoyl, iso-C14)  (cytosol)
   Genes: ERR2221270.contigs.RAST.CDS.1799
   MetaNetX MNXR28685

101. isotetradecanoyl-phosphatidylserine decarboxylase, EC 4.1.1.65
   proton + Phosphatidylserine (12-methyl-tridecanoyl, iso-C14) => Carbon dioxide + Phosphatidylethanolamine (12-methyl-tridecanoyl, iso-C14)  (cytosol)
   Genes: ERR2221270.contigs.RAST.CDS.1798
   MetaNetX MNXR28691

102. isopentadecanoyl-glycerol-3-phosphate O-acyltransferase, EC 2.3.1.15
   Glycerol 3-phosphate + proton + fa3coa,Iso-C15:0 CoA Isopentadecanoyl-CoA => 1-isopentadecanoyl-sn-glycerol 3-phosphate (13-methyl-tetradecanoyl, iso-C15) + Coenzyme A  (cytosol)
   Genes: ERR2221270.contigs.RAST.CDS.2013 and ERR2221270.contigs.RAST.CDS.3161
   MetaNetX MNXR28665

103. isopentadecanoyl-1-acylglycerol-3-phosphate O-acyltransferase, EC 2.3.1.51
   1-isopentadecanoyl-sn-glycerol 3-phosphate (13-methyl-tetradecanoyl, iso-C15) + fa3coa,Iso-C15:0 CoA Isopentadecanoyl-CoA => Coenzyme A + proton + 1,2-diisopentadecanoyl-sn-glycerol 3-phosphate (13-methyl-tetradecanoyl, iso-C15)  (cytosol)
   Genes: ERR2221270.contigs.RAST.CDS.2689 or ERR2221270.contigs.RAST.CDS.2451
   MetaNetX MNXR28674

104. isopentadecanoyl-phosphatidate cytidylyltransferase, EC 2.7.7.41
   CTP + proton + 1,2-diisopentadecanoyl-sn-glycerol 3-phosphate (13-methyl-tetradecanoyl, iso-C15) => CDP-1,2-diisopentadecanoylglycerol (13-methyl-tetradecanoyl, iso-C15) + Diphosphate  (cytosol)
   Genes: ERR2221270.contigs.RAST.CDS.2076
   MetaNetX MNXR80504

105. isopentadecanoyl-CDPdiacylglycerolsn-glycerol-3-phosphate 3-phosphatidyltransferase, EC 2.7.8.5
   CDP-1,2-diisopentadecanoylglycerol (13-methyl-tetradecanoyl, iso-C15) + Glycerol 3-phosphate => CMP + proton + Phosphatidylglycerophosphate (13-methyltetradecanoyl, iso-C15)  (cytosol)
   Genes: ERR2221270.contigs.RAST.CDS.1555 or ERR2221270.contigs.RAST.CDS.574 or ERR2221270.contigs.RAST.CDS.3212
   MetaNetX MNXR28719

106. isopentadecanoyl-Phosphatidylglycerophosphate phosphohydrolase, EC 3.1.3.27
   Water + Phosphatidylglycerophosphate (13-methyltetradecanoyl, iso-C15) => Phosphatidylglycerol (13-methyltetradecanoyl, iso-C15) + hydrogenphosphate  (cytosol)
   Genes: ERR2221270.contigs.RAST.CDS.397
   MetaNetX MNXR28725

107. isopentadecanoyl-CDPdiacylglycerol-serine O-phosphatidyltransferase, EC 2.7.8.8
   CDP-1,2-diisopentadecanoylglycerol (13-methyl-tetradecanoyl, iso-C15) + L-serine => CMP + proton + Phosphatidylserine (13-methyl-tetradecanoyl, iso-C15)  (cytosol)
   Genes: ERR2221270.contigs.RAST.CDS.1799
   MetaNetX MNXR28686

108. isopentadecanoyl-phosphatidylserine decarboxylase, EC 4.1.1.65
   proton + Phosphatidylserine (13-methyl-tetradecanoyl, iso-C15) => Carbon dioxide + Phosphatidylethanolamine (13-methyl-tetradecanoyl, iso-C15)  (cytosol)
   Genes: ERR2221270.contigs.RAST.CDS.1798
   MetaNetX MNXR28692

109. isohexadecanoyl-glycerol-3-phosphate O-acyltransferase, EC 2.3.1.15
   Glycerol 3-phosphate + proton + fa6coa,Iso-C16:0 CoA Isohexadecanoyl-CoA => 1-isohexadecanoyl-sn-glycerol 3-phosphate (14-methyl-pentadecanoyl, iso-C16) + Coenzyme A  (cytosol)
   Genes: ERR2221270.contigs.RAST.CDS.3161 and ERR2221270.contigs.RAST.CDS.2013
   MetaNetX MNXR28667

110. isohexadecanoyl-1-acylglycerol-3-phosphate O-acyltransferase, EC 2.3.1.51
   1-isohexadecanoyl-sn-glycerol 3-phosphate (14-methyl-pentadecanoyl, iso-C16) + fa6coa,Iso-C16:0 CoA Isohexadecanoyl-CoA => Coenzyme A + proton + 1,2-diisohexadecanoyl-sn-glycerol 3-phosphate (14-methyl-pentadecanoyl, iso-C16)  (cytosol)
   Genes: ERR2221270.contigs.RAST.CDS.2689 or ERR2221270.contigs.RAST.CDS.2451
   MetaNetX MNXR28676

111. isohexadecanoyl-phosphatidate cytidylyltransferase, EC 2.7.7.41
   CTP + proton + 1,2-diisohexadecanoyl-sn-glycerol 3-phosphate (14-methyl-pentadecanoyl, iso-C16) => CDP-1,2-diisohexadecanoylglycerol (14-methyl-pentadecanoyl, iso-C16) + Diphosphate  (cytosol)
   Genes: ERR2221270.contigs.RAST.CDS.2076
   MetaNetX MNXR80506

112. isohexadecanoyl-CDPdiacylglycerolsn-glycerol-3-phosphate 3-phosphatidyltransferase, EC 2.7.8.5
   CDP-1,2-diisohexadecanoylglycerol (14-methyl-pentadecanoyl, iso-C16) + Glycerol 3-phosphate => CMP + proton + Phosphatidylglycerophosphate (14-methylpentadecanoyl, iso-C16)  (cytosol)
   Genes: ERR2221270.contigs.RAST.CDS.1555 or ERR2221270.contigs.RAST.CDS.574 or ERR2221270.contigs.RAST.CDS.3212
   MetaNetX MNXR28721

113. isohexadecanoyl-Phosphatidylglycerophosphate phosphohydrolase, EC 3.1.3.27
   Water + Phosphatidylglycerophosphate (14-methylpentadecanoyl, iso-C16) => Phosphatidylglycerol (14-methylpentadecanoyl, iso-C16) + hydrogenphosphate  (cytosol)
   Genes: ERR2221270.contigs.RAST.CDS.397
   MetaNetX MNXR28727

114. isohexadecanoyl-CDPdiacylglycerol-serine O-phosphatidyltransferase, EC 2.7.8.8
   CDP-1,2-diisohexadecanoylglycerol (14-methyl-pentadecanoyl, iso-C16) + L-serine => CMP + proton + Phosphatidylserine (14-methyl-pentadecanoyl, iso-C16)  (cytosol)
   Genes: ERR2221270.contigs.RAST.CDS.1799
   MetaNetX MNXR28688

115. isohexadecanoyl-phosphatidylserine decarboxylase, EC 4.1.1.65
   proton + Phosphatidylserine (14-methyl-pentadecanoyl, iso-C16) => Carbon dioxide + Phosphatidylethanolamine (14-methyl-pentadecanoyl, iso-C16)  (cytosol)
   Genes: ERR2221270.contigs.RAST.CDS.1798
   MetaNetX MNXR28694

116. isoheptadecanoyl-glycerol-3-phosphate O-acyltransferase, EC 2.3.1.15
   Glycerol 3-phosphate + fa11coa, Iso-C17:0 CoA Isoheptadecanoyl-CoA => 1-isoheptadecanoyl-sn-glycerol 3-phosphate (15-methyl-hexadecanoyl, iso-C17) + Coenzyme A  (cytosol)
   Genes: ERR2221270.contigs.RAST.CDS.3161 and ERR2221270.contigs.RAST.CDS.2013
   MetaNetX MNXR28662

117. isoheptadecanoyl-1-acylglycerol-3-phosphate O-acyltransferase, EC 2.3.1.51
   1-isoheptadecanoyl-sn-glycerol 3-phosphate (15-methyl-hexadecanoyl, iso-C17) + fa11coa, Iso-C17:0 CoA Isoheptadecanoyl-CoA => Coenzyme A + 1,2-diisoheptadecanoyl-sn-glycerol 3-phosphate (15-methyl-hexadecanoyl, iso-C17)  (cytosol)
   Genes: ERR2221270.contigs.RAST.CDS.2689 or ERR2221270.contigs.RAST.CDS.2451
   MetaNetX MNXR28672

118. isoheptadecanoyl-phosphatidate cytidylyltransferase, EC 2.7.7.41
   CTP + proton + 1,2-diisoheptadecanoyl-sn-glycerol 3-phosphate (15-methyl-hexadecanoyl, iso-C17) => CDP-1,2-diisoheptadecanoylglycerol (15-methyl-hexadecanoyl, iso-C17) + Diphosphate  (cytosol)
   Genes: ERR2221270.contigs.RAST.CDS.2076
   MetaNetX MNXR80501

119. isoheptadecanoyl-CDPdiacylglycerolsn-glycerol-3-phosphate 3-phosphatidyltransferase, EC 2.7.8.5
   CDP-1,2-diisoheptadecanoylglycerol (15-methyl-hexadecanoyl, iso-C17) + Glycerol 3-phosphate => CMP + proton + Phosphatidylglycerophosphate (15-methyl-hexadecanoyl, iso-C17)  (cytosol)
   Genes: ERR2221270.contigs.RAST.CDS.574 or ERR2221270.contigs.RAST.CDS.1555 or ERR2221270.contigs.RAST.CDS.3212
   MetaNetX MNXR28716

120. isoheptadecanoyl-Phosphatidylglycerophosphate phosphohydrolase, EC 3.1.3.27
   Water + Phosphatidylglycerophosphate (15-methyl-hexadecanoyl, iso-C17) => Phosphatidylglycerol (15-methyl-hexadecanoyl, iso-C17) + hydrogenphosphate  (cytosol)
   Genes: ERR2221270.contigs.RAST.CDS.397
   MetaNetX MNXR28722

121. isoheptadecanoyl-CDPdiacylglycerol-serine O-phosphatidyltransferase, EC 2.7.8.8
   CDP-1,2-diisoheptadecanoylglycerol (15-methyl-hexadecanoyl, iso-C17) + L-serine => CMP + proton + Phosphatidylserine (15-methyl-hexadecanoyl, iso-C17)  (cytosol)
   Genes: ERR2221270.contigs.RAST.CDS.1799
   MetaNetX MNXR28683

122. isoheptadecanoyl-phosphatidylserine decarboxylase, EC 4.1.1.65
   proton + Phosphatidylserine (15-methyl-hexadecanoyl, iso-C17) => Carbon dioxide + Phosphatidylethanolamine (15-methyl-hexadecanoyl, iso-C17)  (cytosol)
   Genes: ERR2221270.contigs.RAST.CDS.1798
   MetaNetX MNXR28689

123. glycerol-3-phosphate cytidylyltransferase, EC 2.7.7.39
   CTP + Glycerol 3-phosphate + proton => CDPglycerol + Diphosphate  (cytosol)
   Genes: ERR2221270.contigs.RAST.CDS.2086 or ERR2221270.contigs.RAST.CDS.2104
   MetaNetX MNXR99874

124. Glycerol-3-Phosphate Dehydrogenase (NAD), EC 1.1.1.94
   Glycerol 3-phosphate + Nicotinamide adenine dinucleotide <=> Dihydroxyacetone phosphate + proton + Nicotinamide adenine dinucleotide - reduced  (cytosol)
   Genes: ERR2221270.contigs.RAST.CDS.2012
   MetaNetX MNXR2438

125. glycerol-3-phosphate dehydrogenase (NADP), EC 1.1.1.94
   Glycerol 3-phosphate + Nicotinamide adenine dinucleotide phosphate => Dihydroxyacetone phosphate + proton + Nicotinamide adenine dinucleotide phosphate - reduced  (cytosol)
   Genes: ERR2221270.contigs.RAST.CDS.2012
   Rhea 11099; KEGG R00844; MetaNetX MNXR99877

126. Phosphatidylserine syntase (n-C14:0), EC 2.7.8.8
   CDP-1,2-ditetradecanoylglycerol + L-serine => CMP + proton + phosphatidylserine (ditetradecanoyl, n-C14:0)  (cytosol)
   Genes: ERR2221270.contigs.RAST.CDS.1799
   MetaNetX MNXR69813

127. Phosphatidylserine decarboxylase (n-C14:0), EC 4.1.1.65
   proton + phosphatidylserine (ditetradecanoyl, n-C14:0) => Carbon dioxide + phosphatidylethanolamine (ditetradecanoyl, n-C14:0)  (cytosol)
   Genes: ERR2221270.contigs.RAST.CDS.1798
   MetaNetX MNXR69802

128. Glycerophosphodiester Phosphodiesterase (Glycerophosphocholine), EC 3.1.4.2, 3.1.4.46
   sn-Glycero-3-phosphocholine + Water => Choline + Glycerol 3-phosphate + proton  (cytosol)
   Genes: ERR2221270.contigs.RAST.CDS.2887
   Rhea 16064; KEGG R01030; MetaNetX MNXR100410

129. Lysophospholipase L1 (2-acylglycerophosphoethanolamine, n-C12:0), EC 3.1.1.5
   1-Acyl-sn-glycero-3-phosphoethanolamine (n-C12:0) + Water => laurate + sn-Glycero-3-phosphoethanolamine + proton  (cytosol)
   Genes: ERR2221270.contigs.RAST.CDS.2716 or ERR2221270.contigs.RAST.CDS.1281
   MetaNetX MNXR94194

130. Glycerophosphodiester phosphodiesterase (Glycerophosphoethanolamine), EC 3.1.4.46
   sn-Glycero-3-phosphoethanolamine + Water => Ethanolamine + Glycerol 3-phosphate + proton  (cytosol)
   Genes: ERR2221270.contigs.RAST.CDS.2887
   MetaNetX MNXR2803

131. Lysophospholipase L1 (2-acylglycerophosphoethanolamine, n-C14:0), EC 3.1.1.5
   1-Acyl-sn-glycero-3-phosphoethanolamine (n-C14:0) + Water => sn-Glycero-3-phosphoethanolamine + proton + tetradecanoate (n-C14:0)  (cytosol)
   Genes: ERR2221270.contigs.RAST.CDS.2716 or ERR2221270.contigs.RAST.CDS.1281
   MetaNetX MNXR3277

132. Lysophospholipase L1 (2-acylglycerophosphoethanolamine, n-C14:1), EC 3.1.1.5
   1-Acyl-sn-glycero-3-phosphoethanolamine (n-C14:1) + Water => sn-Glycero-3-phosphoethanolamine + proton + tetradecenoate (n-C14:1)  (cytosol)
   Genes: ERR2221270.contigs.RAST.CDS.2716 or ERR2221270.contigs.RAST.CDS.1281
   MetaNetX MNXR94195

133. Lysophospholipase L1 (2-acylglycerophosphoethanolamine, n-C16:0), EC 3.1.1.5
   1-Acyl-sn-glycero-3-phosphoethanolamine (n-C16:0) + Water => sn-Glycero-3-phosphoethanolamine + proton + Hexadecanoate (n-C16:0)  (cytosol)
   Genes: ERR2221270.contigs.RAST.CDS.2716 or ERR2221270.contigs.RAST.CDS.1281
   MetaNetX MNXR3279

134. Lysophospholipase L1 (2-acylglycerophosphoethanolamine, n-C16:1), EC 3.1.1.5
   1-Acyl-sn-glycero-3-phosphoethanolamine (n-C16:1) + Water => sn-Glycero-3-phosphoethanolamine + proton + Hexadecenoate (n-C16:1)  (cytosol)
   Genes: ERR2221270.contigs.RAST.CDS.2716 or ERR2221270.contigs.RAST.CDS.1281
   MetaNetX MNXR94196

135. Lysophospholipase L1 (2-acylglycerophosphoethanolamine, n-C18:0), EC 3.1.1.5
   1-Acyl-sn-glycero-3-phosphoethanolamine (n-C18:0) + Water => sn-Glycero-3-phosphoethanolamine + proton + octadecanoate (n-C18:0)  (cytosol)
   Genes: ERR2221270.contigs.RAST.CDS.2716 or ERR2221270.contigs.RAST.CDS.1281
   MetaNetX MNXR80382

136. Lysophospholipase L1 (2-acylglycerophosphoethanolamine, n-C18:1), EC 3.1.1.5
   1-Acyl-sn-glycero-3-phosphoethanolamine (n-C18:1) + Water => sn-Glycero-3-phosphoethanolamine + proton + octadecenoate (n-C18:1)  (cytosol)
   Genes: ERR2221270.contigs.RAST.CDS.2716 or ERR2221270.contigs.RAST.CDS.1281
   MetaNetX MNXR80383

137. Lysophospholipase L1 (2-acylglycerophosphoglycerol, n-C12:0), EC 3.1.1.5
   1-Acyl-sn-glycero-3-phosphoglycerol (n-C12:0) + Water => laurate + Glycerophosphoglycerol + proton  (cytosol)
   Genes: ERR2221270.contigs.RAST.CDS.2716 or ERR2221270.contigs.RAST.CDS.1281
   MetaNetX MNXR94197

138. Glycerophosphodiester phosphodiesterase (Glycerophosphoglycerol), EC 3.1.4.46
   Glycerophosphoglycerol + Water => Glycerol 3-phosphate + Glycerol + proton  (cytosol)
   Genes: ERR2221270.contigs.RAST.CDS.2887
   MetaNetX MNXR69183

139. Lysophospholipase L1 (2-acylglycerophosphoglycerol, n-C14:0), EC 3.1.1.5
   1-Acyl-sn-glycero-3-phosphoglycerol (n-C14:0) + Water => Glycerophosphoglycerol + proton + tetradecanoate (n-C14:0)  (cytosol)
   Genes: ERR2221270.contigs.RAST.CDS.2716 or ERR2221270.contigs.RAST.CDS.1281
   MetaNetX MNXR94198

140. Lysophospholipase L1 (2-acylglycerophosphoglycerol, n-C14:1), EC 3.1.1.5
   1-Acyl-sn-glycero-3-phosphoglycerol (n-C14:1) + Water => Glycerophosphoglycerol + proton + tetradecenoate (n-C14:1)  (cytosol)
   Genes: ERR2221270.contigs.RAST.CDS.2716 or ERR2221270.contigs.RAST.CDS.1281
   MetaNetX MNXR94199

141. Lysophospholipase L1 (2-acylglycerophosphoglycerol, n-C16:0), EC 3.1.1.5
   1-Acyl-sn-glycero-3-phosphoglycerol (n-C16:0) + Water => Glycerophosphoglycerol + proton + Hexadecanoate (n-C16:0)  (cytosol)
   Genes: ERR2221270.contigs.RAST.CDS.2716 or ERR2221270.contigs.RAST.CDS.1281
   MetaNetX MNXR94200

142. Lysophospholipase L1 (2-acylglycerophosphoglycerol, n-C16:1), EC 3.1.1.5
   1-Acyl-sn-glycero-3-phosphoglycerol (n-C16:1) + Water => Glycerophosphoglycerol + proton + Hexadecenoate (n-C16:1)  (cytosol)
   Genes: ERR2221270.contigs.RAST.CDS.2716 or ERR2221270.contigs.RAST.CDS.1281
   MetaNetX MNXR94201

143. Lysophospholipase L1 (2-acylglycerophosphoglycerol, n-C18:0), EC 3.1.1.5
   1-Acyl-sn-glycero-3-phosphoglycerol (n-C18:0) + Water => Glycerophosphoglycerol + proton + octadecanoate (n-C18:0)  (cytosol)
   Genes: ERR2221270.contigs.RAST.CDS.2716 or ERR2221270.contigs.RAST.CDS.1281
   MetaNetX MNXR94202

144. Lysophospholipase L1 (2-acylglycerophosphoglycerol, n-C18:1), EC 3.1.1.5
   1-Acyl-sn-glycero-3-phosphoglycerol (n-C18:1) + Water => Glycerophosphoglycerol + proton + octadecenoate (n-C18:1)  (cytosol)
   Genes: ERR2221270.contigs.RAST.CDS.2716 or ERR2221270.contigs.RAST.CDS.1281
   MetaNetX MNXR69346

145. Lysophospholipase L2 (2-acylglycerophosphotidate, n-C12:0), EC 3.1.1.5
   2-dodecanoyl-sn-glycerol 3-phosphate + Water => laurate + Glycerol 3-phosphate + 2 proton  (cytosol)
   Genes: ERR2221270.contigs.RAST.CDS.2716 or ERR2221270.contigs.RAST.CDS.1281
   MetaNetX MNXR69347

146. Lysophospholipase L2 (2-acylglycerophosphotidate, n-C14:0), EC 3.1.1.5
   2-tetradecanoyl-sn-glycerol 3-phosphate + Water => Glycerol 3-phosphate + 2 proton + tetradecanoate (n-C14:0)  (cytosol)
   Genes: ERR2221270.contigs.RAST.CDS.2716 or ERR2221270.contigs.RAST.CDS.1281
   MetaNetX MNXR69348

147. Lysophospholipase L2 (2-acylglycerophosphotidate, n-C14:1), EC 3.1.1.5
   2-tetradec-7-enoyl-sn-glycerol 3-phosphate + Water => Glycerol 3-phosphate + 2 proton + tetradecenoate (n-C14:1)  (cytosol)
   Genes: ERR2221270.contigs.RAST.CDS.2716 or ERR2221270.contigs.RAST.CDS.1281
   MetaNetX MNXR69349

148. Lysophospholipase L2 (2-acylglycerophosphotidate, n-C16:0), EC 3.1.1.5
   2-hexadecanoyl-sn-glycerol 3-phosphate + Water => Glycerol 3-phosphate + 2 proton + Hexadecanoate (n-C16:0)  (cytosol)
   Genes: ERR2221270.contigs.RAST.CDS.2716 or ERR2221270.contigs.RAST.CDS.1281
   MetaNetX MNXR83224

149. Lysophospholipase L2 (2-acylglycerophosphotidate, n-C16:1), EC 3.1.1.5
   2-hexadec-9-enoyl-sn-glycerol 3-phosphate + Water => Glycerol 3-phosphate + 2 proton + Hexadecenoate (n-C16:1)  (cytosol)
   Genes: ERR2221270.contigs.RAST.CDS.2716 or ERR2221270.contigs.RAST.CDS.1281
   MetaNetX MNXR80385

150. Lysophospholipase L2 (2-acylglycerophosphotidate, n-C18:0), EC 3.1.1.5
   2-octadecanoyl-sn-glycerol 3-phosphate + Water => Glycerol 3-phosphate + 2 proton + octadecanoate (n-C18:0)  (cytosol)
   Genes: ERR2221270.contigs.RAST.CDS.2716 or ERR2221270.contigs.RAST.CDS.1281
   MetaNetX MNXR83225

151. Lysophospholipase L2 (2-acylglycerophosphotidate, n-C18:1), EC 3.1.1.5
   2-octadec-11-enoyl-sn-glycerol 3-phosphate + Water => Glycerol 3-phosphate + 2 proton + octadecenoate (n-C18:1)  (cytosol)
   Genes: ERR2221270.contigs.RAST.CDS.2716 or ERR2221270.contigs.RAST.CDS.1281
   MetaNetX MNXR69352

152. Lysophospholipase L2 (2-acylglycerophosphoethanolamine, n-C12:0), EC 3.1.1.5
   2-Acyl-sn-glycero-3-phosphoethanolamine (n-C12:0) + Water => laurate + sn-Glycero-3-phosphoethanolamine + proton  (cytosol)
   Genes: ERR2221270.contigs.RAST.CDS.2716 or ERR2221270.contigs.RAST.CDS.1281
   MetaNetX MNXR94217

153. Lysophospholipase L2 (2-acylglycerophosphoethanolamine, n-C14:0), EC 3.1.1.5
   2-Acyl-sn-glycero-3-phosphoethanolamine (n-C14:0) + Water => sn-Glycero-3-phosphoethanolamine + proton + tetradecanoate (n-C14:0)  (cytosol)
   Genes: ERR2221270.contigs.RAST.CDS.2716 or ERR2221270.contigs.RAST.CDS.1281
   MetaNetX MNXR3312

154. Lysophospholipase L2 (2-acylglycerophosphoethanolamine, n-C14:1), EC 3.1.1.5
   2-Acyl-sn-glycero-3-phosphoethanolamine (n-C14:1) + Water => sn-Glycero-3-phosphoethanolamine + proton + tetradecenoate (n-C14:1)  (cytosol)
   Genes: ERR2221270.contigs.RAST.CDS.2716 or ERR2221270.contigs.RAST.CDS.1281
   MetaNetX MNXR94218

155. Lysophospholipase L2 (2-acylglycerophosphoethanolamine, n-C16:0), EC 3.1.1.5
   2-Acyl-sn-glycero-3-phosphoethanolamine (n-C16:0) + Water => sn-Glycero-3-phosphoethanolamine + proton + Hexadecanoate (n-C16:0)  (cytosol)
   Genes: ERR2221270.contigs.RAST.CDS.2716 or ERR2221270.contigs.RAST.CDS.1281
   MetaNetX MNXR69370

156. Lysophospholipase L2 (2-acylglycerophosphoethanolamine, n-C16:1), EC 3.1.1.5
   2-Acyl-sn-glycero-3-phosphoethanolamine (n-C16:1) + Water => sn-Glycero-3-phosphoethanolamine + proton + Hexadecenoate (n-C16:1)  (cytosol)
   Genes: ERR2221270.contigs.RAST.CDS.2716 or ERR2221270.contigs.RAST.CDS.1281
   MetaNetX MNXR94219

157. Lysophospholipase L2 (2-acylglycerophosphoethanolamine, n-C18:0), EC 3.1.1.5
   2-Acyl-sn-glycero-3-phosphoethanolamine (n-C18:0) + Water => sn-Glycero-3-phosphoethanolamine + proton + octadecanoate (n-C18:0)  (cytosol)
   Genes: ERR2221270.contigs.RAST.CDS.2716 or ERR2221270.contigs.RAST.CDS.1281
   MetaNetX MNXR69371

158. Lysophospholipase L2 (2-acylglycerophosphoethanolamine, n-C18:1), EC 3.1.1.5
   2-Acyl-sn-glycero-3-phosphoethanolamine (n-C18:1) + Water => sn-Glycero-3-phosphoethanolamine + proton + octadecenoate (n-C18:1)  (cytosol)
   Genes: ERR2221270.contigs.RAST.CDS.2716 or ERR2221270.contigs.RAST.CDS.1281
   MetaNetX MNXR94220

159. Lysophospholipase L2 (2-acylglycerophosphoglycerol, n-C12:0), EC 3.1.1.5
   2-Acyl-sn-glycero-3-phosphoglycerol (n-C12:0) + Water => laurate + Glycerophosphoglycerol + proton  (cytosol)
   Genes: ERR2221270.contigs.RAST.CDS.2716 or ERR2221270.contigs.RAST.CDS.1281
   MetaNetX MNXR94221

160. Lysophospholipase L2 (2-acylglycerophosphoglycerol, n-C14:0), EC 3.1.1.5
   2-Acyl-sn-glycero-3-phosphoglycerol (n-C14:0) + Water => Glycerophosphoglycerol + proton + tetradecanoate (n-C14:0)  (cytosol)
   Genes: ERR2221270.contigs.RAST.CDS.2716 or ERR2221270.contigs.RAST.CDS.1281
   MetaNetX MNXR94222

161. Lysophospholipase L2 (2-acylglycerophosphoglycerol, n-C14:1), EC 3.1.1.5
   2-Acyl-sn-glycero-3-phosphoglycerol (n-C14:1) + Water => Glycerophosphoglycerol + proton + tetradecenoate (n-C14:1)  (cytosol)
   Genes: ERR2221270.contigs.RAST.CDS.2716 or ERR2221270.contigs.RAST.CDS.1281
   MetaNetX MNXR94223

162. Lysophospholipase L2 (2-acylglycerophosphoglycerol, n-C16:0), EC 3.1.1.5
   2-Acyl-sn-glycero-3-phosphoglycerol (n-C16:0) + Water => Glycerophosphoglycerol + proton + Hexadecanoate (n-C16:0)  (cytosol)
   Genes: ERR2221270.contigs.RAST.CDS.2716 or ERR2221270.contigs.RAST.CDS.1281
   MetaNetX MNXR94224

163. Lysophospholipase L2 (2-acylglycerophosphoglycerol, n-C16:1), EC 3.1.1.5
   2-Acyl-sn-glycero-3-phosphoglycerol (n-C16:1) + Water => Glycerophosphoglycerol + proton + Hexadecenoate (n-C16:1)  (cytosol)
   Genes: ERR2221270.contigs.RAST.CDS.2716 or ERR2221270.contigs.RAST.CDS.1281
   MetaNetX MNXR94225

164. Lysophospholipase L2 (2-acylglycerophosphoglycerol, n-C18:0), EC 3.1.1.5
   2-Acyl-sn-glycero-3-phosphoglycerol (n-C18:0) + Water => Glycerophosphoglycerol + proton + octadecanoate (n-C18:0)  (cytosol)
   Genes: ERR2221270.contigs.RAST.CDS.2716 or ERR2221270.contigs.RAST.CDS.1281
   MetaNetX MNXR94226

165. Lysophospholipase L2 (2-acylglycerophosphoglycerol, n-C18:1), EC 3.1.1.5
   2-Acyl-sn-glycero-3-phosphoglycerol (n-C18:1) + Water => Glycerophosphoglycerol + proton + octadecenoate (n-C18:1)  (cytosol)
   Genes: ERR2221270.contigs.RAST.CDS.2716 or ERR2221270.contigs.RAST.CDS.1281
   MetaNetX MNXR94227